SRR9275259.asm1 (Gibbons-Lab/2021_microbiome_course_data): Lipid Metabolism
Organism: an organism or community that the file does not name
9 reactions and 6 genes.
The model file names no subsystems; reactions are grouped by the subsystem or pathway that their identifiers have in BiGG, VMH, KEGG or MetaCyc, so a group may be only a fragment of its pathway.

- Dihydroxyacetone phosphate + H2O => Dihydroxyacetone + Phosphate in the cytosol. Alkaline phosphatase, encoded by k141_1617_151.
- Dihydrolipoamide + Isobutyryl-CoA <=> S-(2-Methylpropanoyl)-dihydrolipoamide + CoA + H+ in the cytosol. 2-methylpropanoyl-CoA enzyme N6-dihydrolipoyllysine, no gene assigned.
- 3-Methyl-2-oxobutanoate + Lipoamide => S-(2-Methylpropanoyl)-dihydrolipoamide + CO2 in the cytosol. BKDA2, encoded by k141_947_16 and k141_947_17.
- ATP + (R)-Glycerate => 3-Phospho-D-glycerate + ADP + H+ in the cytosol. Glycerate kinase, encoded by k141_1527_23.
- Sn-Glycero-3-phosphocholine + H2O => Choline + Glycerol 3-phosphate + H+ in the extracellular space. Glycerophosphodiester phosphodiesterase (Glycerophosphocholine), encoded by k141_598_75.
- Glycerophosphoglycerol + H2O => Glycerol 3-phosphate + Glycerol + H+ in the extracellular space. Glycerophosphodiester phosphodiesterase (Glycerophosphoethanolamine), encoded by k141_598_75.
- Glycerophosphoserine + H2O => Glycerol 3-phosphate + H+ + L-Serine in the extracellular space. Glycerophosphodiester phosphodiesterase (Glycerophosphoserine), encoded by k141_598_75.
- Glycerophosphoglycerol [extracellular space] + H2O [cytosol] => Glycerol 3-phosphate [cytosol] + Glycerol [cytosol] + H+ [cytosol]. Glycerophosphodiester phosphodiesterase (Glycerophosphoglycerol), encoded by k141_598_75.
- H2O + NAD+ <=> AMP + NMN + 2 H+ in the cytosol. NAD diphosphatase, peroxisomal, encoded by k141_1464_299.

Genes: k141_1617_151, k141_947_16, k141_947_17, k141_1527_23, k141_598_75, k141_1464_299